Starch and sucrose metabolism in Prochlorococcus marinus subsp. pastoris (strain CCMP1986 / MED4)
Subsystem of Path2Models BMID000000141207, a genome-scale metabolic model of Prochlorococcus marinus subsp. pastoris (strain CCMP1986 / MED4). It holds 17 reactions and 15 genes.
The model assigns no subsystems; reactions are grouped by the KEGG pathway of their KEGG reaction, so a group may be only a fragment of its pathway. Arrows are two-way because the pipeline did not curate directions.

1. UDP-glucose:D-fructose-6-phosphate 2-alpha-D-glucosyltransferase, EC 2.4.1.14
   H(+) + sucrose 6(F)-phosphate(2-) + UDP <=> UDP-D-glucose(2-) + beta-D-fructofuranose 6-phosphate(2-)  (intracellular)
   Genes: PMM1711

2. alpha-D-Glucose 6-phosphate ketol-isomerase, EC 5.3.1.9
   beta-D-fructofuranose 6-phosphate(2-) <=> alpha-D-glucose 6-phosphate(2-)  (intracellular)
   Genes: PMM0890

3. alpha-D-Glucose 1-phosphate 1,6-phosphomutase, EC 5.4.2.10, 5.4.2.2, 5.4.2.5, 5.4.2.6, 5.4.2.8
   alpha-D-glucose 6-phosphate(2-) <=> alpha-D-glucose 1-phosphate(2-)  (intracellular)
   Genes: PMM0076

4. CTP:alpha-D-glucose-1-phosphate cytidylyltransferase, EC 2.7.7.33
   H(+) + diphosphate(3-) + CDP-D-glucose(2-) <=> H(+) + CTP(3-) + alpha-D-glucose 1-phosphate(2-)  (intracellular)
   Genes: PMM1204

5. ATP:alpha-D-glucose-1-phosphate adenylyltransferase, EC 2.7.7.27
   H(+) + ATP + alpha-D-glucose 1-phosphate(2-) <=> diphosphate(3-) + ADP-D-glucose  (intracellular)
   Genes: PMM0769

6. ADP-glucose:1,4-alpha-D-glucan 4-alpha-D-glucosyltransferase, EC 2.4.1.21
   linear maltodextrin + ADP <=> ADP-D-glucose + linear maltodextrin  (intracellular)
   Genes: PMM0609

7. 1,4-alpha-D-Glucan:1,4-alpha-D-glucan 6-alpha-D-(1,4-alpha-D-glucano)-transferase, EC 2.4.1.18
   linear maltodextrin <=> starch  (intracellular)
   Genes: PMM0584

8. 1,4-alpha-D-Glucan:orthophosphate alpha-D-glucosyltransferase, EC 2.4.1.1
   linear maltodextrin + alpha-D-glucose 1-phosphate(2-) <=> starch + phosphate  (intracellular)
   Genes: PMM1601

9. R09995
   alpha,alpha-trehalose <=> starch  (intracellular)
   Genes: PMM1322

10. 1,4-alpha-D-Glucan:1,4-alpha-D-glucan 4-alpha-D-glycosyltransferase, EC 2.4.1.25
   maltose <=> D-glucopyranose + linear maltodextrin  (intracellular)
   Genes: PMM1081

11. sucrose:phosphate alpha-D-glucosyltransferase, EC 2.4.1.7
   sucrose + phosphate <=> beta-D-fructofuranose + alpha-D-glucose 1-phosphate(2-)  (intracellular)
   Genes: PMM0961

12. ATP:D-fructose 6-phosphotransferase, EC 2.7.1.1, 2.7.1.4
   H(+) + ADP + beta-D-fructofuranose 6-phosphate(2-) <=> beta-D-fructofuranose + ATP  (intracellular)
   Genes: PMM1627

13. ATP:alpha-D-glucose 6-phosphotransferase, EC 2.7.1.1, 2.7.1.2
   H(+) + alpha-D-glucose 6-phosphate(2-) + ADP <=> ATP + alpha-D-glucose  (intracellular)
   Genes: PMM0596

14. maltose glucohydrolase, EC 3.2.1.20
   maltose + H2O <=> 2 alpha-D-glucose  (intracellular)
   Genes: PMM1081

15. alpha-D-Glucose 6-phosphate phosphohydrolase, EC 3.1.3.9
   H2O + alpha-D-glucose 6-phosphate(2-) <=> phosphate + alpha-D-glucose  (intracellular)
   Genes: PMM0596

16. UDP-glucose:NAD+ 6-oxidoreductase, EC 1.1.1.22
   H2O + UDP-D-glucose(2-) + 2 NAD(+) <=> 3 H(+) + 2 NADH(2-) + UDP-alpha-D-glucuronate(3-)  (intracellular)
   Genes: PMM1261

17. UDP-glucuronate 4-epimerase, EC 5.1.3.6
   UDP-alpha-D-galacturonate <=> UDP-alpha-D-glucuronate(3-)  (intracellular)
   Genes: PMM1210